A KEGG organism pathway
Organism: Thiomicrorhabdus sediminis (Prokaryotes > Bacteria > other Gammaproteobacteria > Thiomicrorhabdus)
The steps and any description are KEGG's general ones. This genome's genes are matched to them by orthology.

Reactions
* Sulfite => Hydrogen sulfide. Hydrogen sulfide + 3 NADP+ + 3 H2O <=> Sulfite + 3 NADPH + 3 H+ (R00858, EC 1.8.1.2). Catalysed by sulfite reductase (NADPH) flavoprotein alpha-component: FE785_09695.
* Thiosulfate => Sulfate. Thiosulfate + 5 H2O + 8 Ferricytochrome c <=> 2 Sulfate + 8 Ferrocytochrome c + 10 H+ (R10151). Catalysed by L-cysteine S-thiosulfotransferase: soxA (FE785_08145); L-cysteine S-thiosulfotransferase: soxX (FE785_08130); S-sulfosulfanyl-L-cysteine sulfohydrolase: FE785_07125; sulfane dehydrogenase subunit SoxC: soxC (FE785_00695); sulfur-oxidizing protein SoxY: soxY (FE785_08135), soxY (FE785_10050); sulfur-oxidizing protein SoxZ: soxZ (FE785_08140), soxZ (FE785_10045); S-disulfanyl-L-cysteine oxidoreductase SoxD: FE785_00700.

Name of this pathway: Sulfur cycle - Thiomicrorhabdus sediminis
KEGG pathway thig01320
Class: Pathway map

Modules complete in this genome
* Sulfur oxidation, SOX system, thiosulfate => sulfate (M00595)
